AGORA2 Helicobacter pylori CPY1962: Pyrimidine synthesis
Organism: Helicobacter pylori CPY1962
9 reactions and 12 genes.
Reactions are grouped by the subsystem they have in other AGORA2 strains.

1. Carbamoyl-Phosphate Synthase (Glutamine-Hydrolysing), EC 6.3.5.5
   2 ATP + L-glutamine + H2O + Bicarbonate -> 2 ADP + Carbamoyl phosphate + L-glutamate + 2 H+ + phosphate  (cytoplasm)
   Genes: 992016.3.1279_1.peg or 992016.3.1473_4.peg
   Rhea 18636; KEGG R00575; MetaNetX MNXR96485

2. aspartate carbamoyltransferase, EC 2.1.3.2
   L-aspartate + Carbamoyl phosphate -> N-Carbamoyl-L-aspartate + H+ + phosphate  (cytoplasm)
   Genes: 992016.3.613_5.peg
   Rhea 20016; KEGG R01397; MetaNetX MNXR96080

3. Dihydroorotase, EC 3.5.2.3
   (S)-dihydroorotate + H2O <-> N-Carbamoyl-L-aspartate + H+  (cytoplasm)
   Genes: 992016.3.954_6.peg
   Rhea 24299; KEGG R01993; MetaNetX MNXR97428

4. CTP Synthase (Glutamine), EC 6.3.4.2
   ATP + L-glutamine + H2O + UTP -> ADP + CTP + L-glutamate + 2 H+ + phosphate  (cytoplasm)
   Genes: 992016.3.594_19.peg
   Rhea 26429; KEGG R00573; MetaNetX MNXR96945

5. dihydoorotic acid dehydrogenase (quinone8), EC 1.3.5.2
   (S)-dihydroorotate + Ubiquinone-8 -> Orotate + Ubiquinol-8  (cytoplasm)
   Genes: 992016.3.686_7.peg
   MetaNetX MNXR68704

6. Orotidine-5-phosphate pyrophosphate phosphoribosyltransferase, EC 2.4.2.10
   Orotate + 5-Phospho-alpha-D-ribose 1-diphosphate -> Orotidine 5-phosphate + Diphosphate  (cytoplasm)
   Genes: 992016.3.1495_13.peg
   MetaNetX MNXR69599

7. Orotidine-5-Phosphate Decarboxylase, EC 4.1.1.23
   H+ + Orotidine 5-phosphate -> CO2 + UMP  (cytoplasm)
   Genes: 992016.3.223_14.peg
   Rhea 11599; KEGG R00965; MetaNetX MNXR102190

8. dihydroorotic acid (menaquinone-8), EC 1.3.5.2
   (S)-dihydroorotate + Menaquinone 8 -> Menaquinol 8 + Orotate  (cytoplasm)
   Genes: 992016.3.686_7.peg
   MetaNetX MNXR26702

9. yUMP synthetase, EC 4.2.1.70
   alpha-D-Ribose 5-phosphate + uracil <-> H2O + Pseudouridine 5-phosphate  (cytoplasm)
   Genes: (AYS26_RS03615 and unknown genes and AYS26_RS00270 and (AYS26_RS05335 or AYS26_RS02725) and unknown gene)
   MetaNetX MNXR70083